One subsystem of Gut microbiome atlas model msp_0330, a genome-scale metabolic model of Firmicutes bacterium CAG:534 (metagenomic species pangenome msp_0330): 4 reactions.
The model file names no subsystems; reactions are grouped by the subsystem or pathway that their identifiers have in BiGG, VMH, KEGG or MetaCyc, so a group may be only a fragment of its pathway.

reaction | equation | compartment | EC | gene rule | PMID
4-Nitrophenyl phosphate phosphohydrolase | H2O + 4-Nitrophenyl phosphate → Phosphate + H+ + PNP | cytosol | 3.1.3.1, 3.1.3.2, 3.1.3.41 | - | -
anthranilyl-CoA,NADH:oxygen oxidoreductase (de-aromatizing) | 2 NADH + O2 + 2 H+ + Anthranilyl-CoA → H2O + 2 NAD + 2-Amino-5-oxo-cyclohex-1-enecarboxy-CoA | cytosol | 1.14.13.40 | - | -
anthranilyl-CoA,NADH:oxygen oxidoreductase (de-aromatizing) | 2 NADPH + O2 + 2 H+ + Anthranilyl-CoA → H2O + 2 NADP + 2-Amino-5-oxo-cyclohex-1-enecarboxy-CoA | cytosol | 1.14.13.40 | - | -
Nitrile aminohydrolase | 2 H2O + Cyanobenzene ⇌ NH3 + Benzoate | cytosol | 3.5.5.1 | - | -

Subsystem: Aminobenzoate degradation